Pyrimidine metabolism in Fusobacterium necrophorum subsp. funduliforme
Subsystem of 143387.63 (emmamglass/ProbioticsAndWomensHealth), a genome-scale metabolic model of Fusobacterium necrophorum subsp. funduliforme. It holds 55 reactions and 42 genes.
The model file names no subsystems; reactions are grouped by the subsystem or pathway that their identifiers have in BiGG, VMH, KEGG or MetaCyc, so a group may be only a fragment of its pathway.
The model names genes by KEGG entries, such as amyt:AMYT_0392. These are probably homologs, not this organism's own genes.

1. 3-Hydroxypropionate:Nadp+ Oxidoreductase, EC 1.1.1.-, 1.1.1.298
   Hydracrylic acid + NADP <-> 3-Oxopropanoate + NADPH + H+  (cytosol)
   Genes: amyt:AMYT_0392 or fgo:C4N16_05110 or hpyu:K751_02170

2. Dutp Pyrophosphatase, EC 3.6.1.19, 3.6.1.23
   dUTP + H2O -> dUMP + PPi + 2 H+  (cytosol)
   Genes: ntr:B0W44_04475 or fnf:BSQ88_00750 or fnf:BSQ88_05825 or gct:GC56T3_0826

3. 5'-Nucleotidase (Dump), EC 3.1.3.5
   H2O + dUMP -> Deoxyuridine + Phosphate  (cytosol)
   Genes: ful:C4N20_01965

4. deoxyuridine:orthophosphate 2-deoxy-D-ribosyltransferase, EC 2.4.2.1, 2.4.2.23, 2.4.2.3
   Phosphate + Deoxyuridine <-> Uracil + deoxyribose-1-phosphate  (cytosol)
   Genes: ful:C4N20_07555 or fnf:BSQ88_08620 or fnf:BSQ88_00255

5. UMP diphosphorylase, EC 2.4.2.9
   Uracil + PRPP -> UMP + PPi + H+  (cytosol)
   Genes: fnf:BSQ88_01620

6. Ump Kinase, EC 2.7.4.14, 2.7.4.22, 2.7.4.4
   ATP + H+ + UMP <-> ADP + UDP  (cytosol)
   Genes: fnf:BSQ88_09630 or fnf:BSQ88_04350 or elm:ELI_2728

7. ITP:uridine 5'-phosphotransferase, EC 2.7.1.48
   ITP + Uridine <-> H+ + IDP + UMP  (cytosol)
   Genes: fnf:BSQ88_05790

8. ITP:cytidine 5'-phosphotransferase, EC 2.7.1.48
   ITP + Cytidine <-> CMP + H+ + IDP  (cytosol)
   Genes: fnf:BSQ88_05790

9. dUTP:uridine 5'-phosphotransferase, EC 2.7.1.48
   Uridine + dUTP <-> H+ + UMP + dUDP  (cytosol)
   Genes: fnf:BSQ88_05790

10. dGTP:uridine 5'-phosphotransferase, EC 2.7.1.48
   dGTP + Uridine <-> H+ + UMP + dGDP  (cytosol)
   Genes: fnf:BSQ88_05790

11. GTP:uridine 5'-phosphotransferase, EC 2.7.1.48
   GTP + Uridine <-> GDP + H+ + UMP  (cytosol)
   Genes: fnf:BSQ88_05790

12. UTP:uridine 5'-phosphotransferase, EC 2.7.1.48
   UTP + Uridine <-> UDP + H+ + UMP  (cytosol)
   Genes: fnf:BSQ88_05790

13. dCTP:uridine 5'-phosphotransferase, EC 2.7.1.48
   Uridine + dCTP <-> H+ + UMP + dCDP  (cytosol)
   Genes: fnf:BSQ88_05790

14. dTTP:uridine 5'-phosphotransferase, EC 2.7.1.48
   Uridine + TTP <-> H+ + UMP + dTDP  (cytosol)
   Genes: fnf:BSQ88_05790

15. ATP:uridine 5'-phosphotransferase, EC 2.7.1.48
   ATP + Uridine <-> ADP + H+ + UMP  (cytosol)
   Genes: fnf:BSQ88_05790

16. dATP:uridine 5'-phosphotransferase, EC 2.7.1.48
   dATP + Uridine <-> H+ + UMP + dADP  (cytosol)
   Genes: fnf:BSQ88_05790

17. dATP:cytidine 5'-phosphotransferase, EC 2.7.1.48
   dATP + Cytidine <-> CMP + H+ + dADP  (cytosol)
   Genes: fnf:BSQ88_05790

18. dTTP:cytidine 5'-phosphotransferase, EC 2.7.1.48
   TTP + Cytidine <-> dTDP + CMP + H+  (cytosol)
   Genes: fnf:BSQ88_05790

19. Thymidylate Kinase, EC 2.7.4.12, 2.7.4.13, 2.7.4.9
   ATP + H+ + dTMP <-> ADP + dTDP  (cytosol)
   Genes: fnf:BSQ88_09605

20. 2'-Deoxycytidine diphosphate:oxidized-thioredoxin 2'-oxidoreductase, EC 1.17.4.1
   CDP + trdrd <-> dCDP + H2O + trdox  (cytosol)
   Genes: naa:Nps_03390 or fnf:BSQ88_08580 or fnf:BSQ88_08585

21. Cytidylate Kinase, EC 2.7.4.14, 2.7.4.25
   ATP + H+ + dCMP <-> ADP + dCDP  (cytosol)
   Genes: fnf:BSQ88_04350 or elm:ELI_2728

22. dCTP:cytidine 5'-phosphotransferase, EC 2.7.1.48
   dCTP + Cytidine <-> CMP + H+ + dCDP  (cytosol)
   Genes: fnf:BSQ88_05790

23. 2'-Deoxyuridine 5'-diphosphate:oxidized-thioredoxin, EC 1.17.4.1
   trdrd + UDP <-> dUDP + trdox + H2O  (cytosol)
   Genes: naa:Nps_03390 or fnf:BSQ88_08580 or fnf:BSQ88_08585

24. dUTP:cytidine 5'-phosphotransferase, EC 2.7.1.48
   dUTP + Cytidine <-> CMP + H+ + dUDP  (cytosol)
   Genes: fnf:BSQ88_05790

25. ATP:dUMP phosphotransferase, EC 2.7.4.4, 2.7.4.9
   ATP + H+ + dUMP <-> ADP + dUDP  (cytosol)
   Genes: fnf:BSQ88_09605

26. Thioredoxin Reductase (Nadph), EC 1.6.4.5, 1.8.1.9
   NADPH + H+ + trdox <-> NADP + trdrd  (cytosol)
   Genes: goq:ACH46_10195 or fnf:BSQ88_06290 or git:C6V83_10585 or fnf:BSQ88_01455

27. dGTP:cytidine 5'-phosphotransferase, EC 2.7.1.48
   dGTP + Cytidine <-> CMP + H+ + dGDP  (cytosol)
   Genes: fnf:BSQ88_05790

28. Uracil,Fmnh2:Oxygen Oxidoreductase (Uracil Hydroxylating, Ring-Opening), EC 1.14.99.46
   O2 + Uracil + FMNH2 -> (2Z)-3-(carbamoylamino)prop-2-eneperoxoic acid + FMN  (cytosol)
   Genes: ntn:D5366_08865

29. Uridine:Phosphate Alpha-D-Ribosyltransferase, EC 2.4.2.2, 2.4.2.3
   Phosphate + Uridine <-> Uracil + Ribose 1-phosphate  (cytosol)
   Genes: fnf:BSQ88_00255

30. Deoxycytidine aminohydrolase, EC 3.5.4.14, 3.5.4.5
   H2O + H+ + Deoxycytidine <-> NH3 + Deoxyuridine  (cytosol)
   Genes: fnf:BSQ88_00260

31. Dcmp Aminohydrolase, EC 3.5.4.12
   H2O + H+ + dCMP <-> NH3 + dUMP  (cytosol)
   Genes: fnf:BSQ88_09980

32. 5,10-Methylenetetrahydrofolate:dUMP C-methyltransferase, EC 2.1.1.45
   5-10-Methylenetetrahydrofolate + dUMP -> dTMP + Dihydrofolate  (cytosol)
   Genes: fnf:BSQ88_04680

33. 5'-nucleotidase (dTMP), EC 3.1.3.35, 3.1.3.5
   dTMP + H2O -> Thymidine + Phosphate  (cytosol)
   Genes: ful:C4N20_01965

34. 5'-Nucleotidase (Dcmp), EC 3.1.3.-, 3.1.3.5
   dCMP + H2O -> Deoxycytidine + Phosphate  (cytosol)
   Genes: ful:C4N20_01965

35. OPRT, EC 2.4.2.10
   Orotidylic acid + PPi + H+ <-> Orotate + PRPP  (cytosol)
   Genes: fnf:BSQ88_02815

36. (S)-Dihydroorotate:Nad+ Oxidoreductase, EC 1.3.1.14, 1.3.3.2
   S-Dihydroorotate + NAD <-> NADH + H+ + Orotate  (cytosol)
   Genes: tsu:Tresu_2513 or fnf:BSQ88_02800

37. ODCase, EC 4.1.1.23
   H+ + Orotidylic acid -> CO2 + UMP  (cytosol)
   Genes: fnf:BSQ88_02805

38. Cytidylate Kinase, EC 2.7.4.14, 2.7.4.25
   ATP + CMP + H+ <-> ADP + CDP  (cytosol)
   Genes: fnf:BSQ88_04350 or elm:ELI_2728

39. 5-Methylcytosine aminohydrolase, EC 3.5.4.1
   5-Methylcytosine + H2O + H+ <-> Thymine + NH3  (cytosol)
   Genes: loki:Lokiarch_40350

40. Cytosine aminohydrolase, EC 3.5.4.1
   Cytosine + H2O + H+ -> NH3 + Uracil  (cytosol)
   Genes: loki:Lokiarch_40350

41. ATP:pseudouridine 5'-phosphotransferase, EC 2.7.1.83
   Pseudouridine + ATP <-> Pseudouridine 5'-phosphate + ADP + H+  (cytosol)
   Genes: asr:WL1483_573

42. Cytidine Deaminase, EC 3.5.4.5
   Cytidine + H2O + H+ <-> Uridine + NH3  (cytosol)
   Genes: fnf:BSQ88_00260

43. Dihydropyrimidinase, EC 3.5.2.2
   Hydrouracil + H2O <-> 3-Ureidopropanoate + H+  (cytosol)
   Genes: ddh:Desde_2408

44. Beta-ureidopropionase, EC 3.5.1.6
   H2O + 2 H+ + 3-Ureidopropanoate -> CO2 + NH3 + beta-Alanine  (cytosol)
   Genes: rbn:RBXJA2T_00395

45. 5,6-Dihydrothymine amidohydrolase, EC 3.5.2.2
   Dihydrothymine + H2O <-> 3-Ureidoisobutyrate + H+  (cytosol)
   Genes: ddh:Desde_2408

46. 3-Ureidoisobutyrate amidohydrolase, EC 3.5.1.6
   H2O + 2 H+ + 3-Ureidoisobutyrate -> L-3-Amino-isobutyrate + CO2 + NH3  (cytosol)
   Genes: rbn:RBXJA2T_00395

47. CARBPSYN-RXN, EC 6.3.5.5
   H2O + 2 ATP + L-Glutamine + H2CO3 -> 2 ADP + Phosphate + L-Glutamate + 2 H+ + Carbamoylphosphate  (cytosol)
   Genes: fnf:BSQ88_04535 or fnf:BSQ88_04530

48. ASPCARBTRANS-RXN, EC 2.1.3.2
   Carbamoylphosphate + L-Aspartate -> N-Carbamoyl-L-aspartate + Phosphate + H+  (cytosol)
   Genes: fnf:BSQ88_02790

49. Dihydroorotase, EC 3.5.2.3
   H+ + N-Carbamoyl-L-aspartate <-> H2O + S-Dihydroorotate  (cytosol)
   Genes: fnf:BSQ88_02810

50. P1,P4-Bis(5'-Uridyl)-Tetraphosphate Uridylohydrolase, EC 3.6.1.17
   UppppU + H2O -> UTP + H+ + UMP  (cytosol)
   Genes: abi:Aboo_0905

51. UTP:cytidine 5'-phosphotransferase, EC 2.7.1.48
   UTP + Cytidine <-> UDP + CMP + H+  (cytosol)
   Genes: fnf:BSQ88_05790

52. CTP synthase, EC 6.3.4.2
   H2O + ATP + L-Glutamine + UTP -> ADP + Phosphate + L-Glutamate + CTP + 2 H+  (cytosol)
   Genes: hhm:BN341_18130

53. Utp:Ammonia Ligase (Adp-Forming), EC 6.3.4.2
   ATP + NH3 + UTP -> ADP + Phosphate + CTP + 2 H+  (cytosol)
   Genes: hhm:BN341_18130

54. ATP:cytidine 5'-phosphotransferase, EC 2.7.1.-, 2.7.1.213, 2.7.1.48
   ATP + Cytidine <-> ADP + CMP + H+  (cytosol)
   Genes: fnf:BSQ88_05790

55. GTP:cytidine 5'-phosphotransferase, EC 2.7.1.-, 2.7.1.48
   GTP + Cytidine <-> GDP + CMP + H+  (cytosol)
   Genes: fnf:BSQ88_05790

Genes: amyt:AMYT_0392, fgo:C4N16_05110, hpyu:K751_02170, ntr:B0W44_04475, fnf:BSQ88_00750, fnf:BSQ88_05825, gct:GC56T3_0826, naa:Nps_03390, fnf:BSQ88_08580, fnf:BSQ88_08585, ful:C4N20_01965, fnf:BSQ88_02815, ful:C4N20_07555, fnf:BSQ88_08620, fnf:BSQ88_00255, fnf:BSQ88_01620, fnf:BSQ88_09630, fnf:BSQ88_04350, elm:ELI_2728, fnf:BSQ88_02805, fnf:BSQ88_02790, loki:Lokiarch_40350, tsu:Tresu_2513, fnf:BSQ88_02800, goq:ACH46_10195, fnf:BSQ88_06290, git:C6V83_10585, fnf:BSQ88_01455, asr:WL1483_573, fnf:BSQ88_02810, fnf:BSQ88_00260, ntn:D5366_08865, fnf:BSQ88_09980, ddh:Desde_2408, fnf:BSQ88_04535, fnf:BSQ88_04530, abi:Aboo_0905, fnf:BSQ88_05790, fnf:BSQ88_09605, rbn:RBXJA2T_00395, fnf:BSQ88_04680, hhm:BN341_18130